# Biosynthesis of secondary metabolites - Janthinobacterium sp. 17J80-10 (part 1 of 2)
KEGG pathway jaj01110
Organism: Janthinobacterium sp. 17J80-10 (Prokaryotes > Bacteria > Betaproteobacteria > Janthinobacterium)
Derived from the reference map by orthology, which does not show that the pathway is active here.
Class: Pathway map

[Valine/isoleucine biosynthesis, pyruvate => valine / 2-oxobutanoate => isoleucine (module M00019, complete in this genome)]
1. Pyruvate <=> (S)-2-Acetolactate. (S)-2-Acetolactate + CO2 <=> 2 Pyruvate (R00226, EC 2.2.1.6). Catalysed by acetolactate synthase I/II/III large subunit: EKL02_11280; acetolactate synthase I/III small subunit: ilvN (EKL02_11275).
2. (S)-2-Acetolactate <=> 3-Hydroxy-3-methyl-2-oxobutanoic acid (R05071, EC 1.1.1.86). Catalysed by ketol-acid reductoisomerase: ilvC (EKL02_11270).
3. 3-Hydroxy-3-methyl-2-oxobutanoic acid <=> (R)-2,3-Dihydroxy-3-methylbutanoate. (R)-2,3-Dihydroxy-3-methylbutanoate + NADP+ <=> 3-Hydroxy-3-methyl-2-oxobutanoic acid + NADPH + H+ (R04440, EC 1.1.1.86). Catalysed by ketol-acid reductoisomerase: ilvC.
Alternative to steps 2-3: (S)-2-Acetolactate => (R)-2,3-Dihydroxy-3-methylbutanoate. (R)-2,3-Dihydroxy-3-methylbutanoate + NADP+ <=> (S)-2-Acetolactate + NADPH + H+ (R04439, EC 1.1.1.86). Catalysed by ketol-acid reductoisomerase: ilvC.
4. (R)-2,3-Dihydroxy-3-methylbutanoate <=> 3-Methyl-2-oxobutanoic acid. (R)-2,3-Dihydroxy-3-methylbutanoate <=> 3-Methyl-2-oxobutanoic acid + H2O (R04441, EC 4.2.1.9). Catalysed by dihydroxy-acid dehydratase: EKL02_04150.
5. 3-Methyl-2-oxobutanoic acid <=> L-Valine. L-Valine + 2-Oxoglutarate <=> 3-Methyl-2-oxobutanoic acid + L-Glutamate (R01214, EC 2.6.1.42). Catalysed by branched-chain amino acid aminotransferase: EKL02_05300.
6. New starting compound: 2-Oxobutanoate <=> (S)-2-Aceto-2-hydroxybutanoate. Pyruvate + 2-Oxobutanoate <=> (S)-2-Aceto-2-hydroxybutanoate + CO2 (R08648, EC 2.2.1.6). Catalysed by acetolactate synthase I/II/III large subunit: EKL02_11280; acetolactate synthase I/III small subunit: ilvN.
7. (S)-2-Aceto-2-hydroxybutanoate <=> (R)-3-Hydroxy-3-methyl-2-oxopentanoate (R05069, EC 1.1.1.86). Catalysed by ketol-acid reductoisomerase: ilvC.
8. (R)-3-Hydroxy-3-methyl-2-oxopentanoate <=> (R)-2,3-Dihydroxy-3-methylpentanoate. (R)-2,3-Dihydroxy-3-methylpentanoate + NADP+ <=> (R)-3-Hydroxy-3-methyl-2-oxopentanoate + NADPH + H+ (R05068, EC 1.1.1.86). Catalysed by ketol-acid reductoisomerase: ilvC.
9. (R)-2,3-Dihydroxy-3-methylpentanoate <=> (S)-3-Methyl-2-oxopentanoic acid. (R)-2,3-Dihydroxy-3-methylpentanoate <=> (S)-3-Methyl-2-oxopentanoic acid + H2O (R05070, EC 4.2.1.9). Catalysed by dihydroxy-acid dehydratase: EKL02_04150.
10. (S)-3-Methyl-2-oxopentanoic acid <=> L-Isoleucine. L-Isoleucine + 2-Oxoglutarate <=> (S)-3-Methyl-2-oxopentanoic acid + L-Glutamate (R02199, EC 2.6.1.42). Catalysed by branched-chain amino acid aminotransferase: EKL02_05300.

[Histidine biosynthesis, PRPP => histidine (module M00026, complete in this genome)]
1. 5-Phospho-alpha-D-ribose 1-diphosphate <=> 1-(5-Phospho-D-ribosyl)-ATP. 1-(5-Phospho-D-ribosyl)-ATP + Diphosphate <=> ATP + 5-Phospho-alpha-D-ribose 1-diphosphate (R01071, EC 2.4.2.17). Catalysed by ATP phosphoribosyltransferase: EKL02_17600; ATP phosphoribosyltransferase regulatory subunit: EKL02_12025.
2. 1-(5-Phospho-D-ribosyl)-ATP <=> Phosphoribosyl-AMP. 1-(5-Phospho-D-ribosyl)-ATP + H2O <=> Phosphoribosyl-AMP + Diphosphate (R04035, EC 3.6.1.31). Catalysed by phosphoribosyl-ATP pyrophosphohydrolase: EKL02_17560.
3. Phosphoribosyl-AMP <=> 5-(5-Phospho-D-ribosylaminoformimino)-1-(5-phosphoribosyl)-imidazole-4-carboxamide. Phosphoribosyl-AMP + H2O <=> 5-(5-Phospho-D-ribosylaminoformimino)-1-(5-phosphoribosyl)-imidazole-4-carboxamide (R04037, EC 3.5.4.19). Catalysed by phosphoribosyl-AMP cyclohydrolase: hisI (EKL02_17565).
4. 5-(5-Phospho-D-ribosylaminoformimino)-1-(5-phosphoribosyl)-imidazole-4-carboxamide <=> N-(5'-Phospho-D-1'-ribulosylformimino)-5-amino-1-(5''-phospho-D-ribosyl)-4-imidazolecarboxamide (R04640, EC 5.3.1.16). Catalysed by phosphoribosylformimino-5-aminoimidazole carboxamide ribotide isomerase: hisA (EKL02_17575).
5. N-(5'-Phospho-D-1'-ribulosylformimino)-5-amino-1-(5''-phospho-D-ribosyl)-4-imidazolecarboxamide <=> D-erythro-1-(Imidazol-4-yl)glycerol 3-phosphate. N-(5'-Phospho-D-1'-ribulosylformimino)-5-amino-1-(5''-phospho-D-ribosyl)-4-imidazolecarboxamide + L-Glutamine <=> D-erythro-1-(Imidazol-4-yl)glycerol 3-phosphate + 1-(5'-Phosphoribosyl)-5-amino-4-imidazolecarboxamide + L-Glutamate (R04558, EC 4.3.2.10). Catalysed by imidazole glycerol-phosphate synthase subunit HisF: hisF (EKL02_02200), hisF (EKL02_17570); imidazole glycerol-phosphate synthase subunit HisH: hisH (EKL02_02195), hisH (EKL02_17580).
6. D-erythro-1-(Imidazol-4-yl)glycerol 3-phosphate <=> 3-(Imidazol-4-yl)-2-oxopropyl phosphate. D-erythro-1-(Imidazol-4-yl)glycerol 3-phosphate <=> 3-(Imidazol-4-yl)-2-oxopropyl phosphate + H2O (R03457, EC 4.2.1.19). Catalysed by imidazoleglycerol-phosphate dehydratase: hisB (EKL02_17585).
7. 3-(Imidazol-4-yl)-2-oxopropyl phosphate <=> L-Histidinol phosphate. L-Histidinol phosphate + 2-Oxoglutarate <=> 3-(Imidazol-4-yl)-2-oxopropyl phosphate + L-Glutamate (R03243, EC 2.6.1.9). Catalysed by histidinol-phosphate aminotransferase: EKL02_03610.
8. L-Histidinol phosphate <=> L-Histidinol. L-Histidinol phosphate + H2O <=> L-Histidinol + Orthophosphate (R03013, EC 3.1.3.15). Catalysed by histidinol-phosphatase: EKL02_05125.
9. L-Histidinol <=> L-Histidinal. L-Histidinol + NAD+ <=> L-Histidinal + NADH + H+ (R03012, EC 1.1.1.23). Catalysed by histidinol dehydrogenase: hisD (EKL02_17595).
10. L-Histidinal <=> L-Histidine. L-Histidinal + H2O + NAD+ <=> L-Histidine + NADH + H+ (R01163, EC 1.1.1.23). Catalysed by histidinol dehydrogenase: hisD.

[Heme biosynthesis, plants and bacteria, glutamate => heme (module M00121, complete in this genome)]
1. L-Glutamate <=> L-Glutamyl-tRNA(Glu). tRNA(Glu) + L-Glutamate + ATP <=> L-Glutamyl-tRNA(Glu) + Diphosphate + AMP (R05578, EC 6.1.1.17). Catalysed by glutamyl-tRNA synthetase: EKL02_11935.
2. L-Glutamyl-tRNA(Glu) <=> (S)-4-Amino-5-oxopentanoate. L-Glutamyl-tRNA(Glu) + NADPH + H+ <=> (S)-4-Amino-5-oxopentanoate + tRNA(Glu) + NADP+ (R04109, EC 1.2.1.70). Catalysed by glutamyl-tRNA reductase: EKL02_17430.
3. (S)-4-Amino-5-oxopentanoate <=> 5-Aminolevulinate. 5-Aminolevulinate <=> (S)-4-Amino-5-oxopentanoate (R02272, EC 5.4.3.8). Catalysed by glutamate-1-semialdehyde 2,1-aminomutase: hemL (EKL02_04710).
4. 5-Aminolevulinate <=> Porphobilinogen. 2 5-Aminolevulinate <=> Porphobilinogen + 2 H2O (R00036, EC 4.2.1.24). Catalysed by porphobilinogen synthase: hemB (EKL02_17840).
5. Porphobilinogen <=> Hydroxymethylbilane. 4 Porphobilinogen + H2O <=> Hydroxymethylbilane + 4 Ammonia (R00084, EC 2.5.1.61). Catalysed by hydroxymethylbilane synthase: EKL02_11805.
6. Hydroxymethylbilane <=> Uroporphyrinogen III. Hydroxymethylbilane <=> Uroporphyrinogen III + H2O (R03165, EC 4.2.1.75). Catalysed by uroporphyrinogen-III synthase: EKL02_11800.
7. Uroporphyrinogen III <=> Coproporphyrinogen III. Uroporphyrinogen III <=> Coproporphyrinogen III + 4 CO2 (R03197, EC 4.1.1.37). Catalysed by uroporphyrinogen decarboxylase: EKL02_01005.
8. Coproporphyrinogen III <=> Protoporphyrinogen IX. Coproporphyrinogen III + Oxygen <=> Protoporphyrinogen IX + 2 CO2 + 2 H2O (R03220, EC 1.3.3.3). Catalysed by coproporphyrinogen III oxidase: EKL02_15845. Alternatively: Coproporphyrinogen III + 2 S-Adenosyl-L-methionine <=> Protoporphyrinogen IX + 2 CO2 + 2 L-Methionine + 2 5'-Deoxyadenosine (R06895, EC 1.3.98.3). Catalysed by oxygen-independent coproporphyrinogen III oxidase: hemN (EKL02_15665).
9. Protoporphyrinogen IX => Protoporphyrin. Protoporphyrinogen IX + 3 Acceptor <=> Protoporphyrin + 3 Reduced acceptor (R12605, EC 1.3.99.-). Catalysed by protoporphyrinogen IX oxidase: EKL02_05000.
10. Protoporphyrin <=> Heme. Protoporphyrin + Fe2+ <=> Heme + 2 H+ (R00310, EC 4.98.1.1). Catalysed by protoporphyrin/coproporphyrin ferrochelatase: EKL02_05070.

[Ubiquinone biosynthesis, prokaryotes, chorismate (+ polyprenyl-PP) => ubiquinol (module M00117, complete in this genome)]
1. Chorismate <=> 4-Hydroxybenzoate. 4-Hydroxybenzoate + Pyruvate <=> Chorismate (R01302, EC 4.1.3.40). Catalysed by chorismate lyase: EKL02_04680.
2. 4-Hydroxybenzoate + all-trans-Polyprenyl diphosphate <=> 4-Hydroxy-3-polyprenylbenzoate. all-trans-Polyprenyl diphosphate + 4-Hydroxybenzoate <=> 4-Hydroxy-3-polyprenylbenzoate + Diphosphate (R05000, EC 2.5.1.39). Catalysed by 4-hydroxybenzoate polyprenyltransferase: EKL02_16755.
3. 4-Hydroxy-3-polyprenylbenzoate <=> 2-Polyprenylphenol. 2-Polyprenylphenol + CO2 <=> 4-Hydroxy-3-polyprenylbenzoate (R04985, EC 4.1.1.98). Catalysed by 4-hydroxy-3-polyprenylbenzoate decarboxylase: EKL02_14155; flavin prenyltransferase: EKL02_17470.
4. 2-Polyprenylphenol <=> 2-Polyprenyl-6-hydroxyphenol. 2-Polyprenylphenol + NADPH + H+ + Oxygen <=> 2-Polyprenyl-6-hydroxyphenol + NADP+ + H2O (R08768, EC 1.14.13.240). Catalysed by 2-polyprenylphenol 6-hydroxylase: EKL02_17405.
5. 2-Polyprenyl-6-hydroxyphenol <=> 2-Polyprenyl-6-methoxyphenol. 2-Polyprenyl-6-hydroxyphenol + S-Adenosyl-L-methionine <=> 2-Polyprenyl-6-methoxyphenol + S-Adenosyl-L-homocysteine (R08769, EC 2.1.1.222). Catalysed by 2-polyprenyl-6-hydroxyphenyl methylase / 3-demethylubiquinone-9 3-methyltransferase: ubiG (EKL02_06260).
6. 2-Polyprenyl-6-methoxyphenol <=> 2-Methoxy-6-all-trans-polyprenyl-1,4-benzoquinol. 2-Polyprenyl-6-methoxyphenol + Oxygen <=> 2-Methoxy-6-all-trans-polyprenyl-1,4-benzoquinol + H2O (R12658, EC 1.14.13.-). Catalysed by 2-octaprenyl-6-methoxyphenol hydroxylase: EKL02_16565.
7. 2-Methoxy-6-all-trans-polyprenyl-1,4-benzoquinol <=> 5-Methoxy-2-methyl-3-(all-trans-polyprenyl)benzene-1,4-diol. S-Adenosyl-L-methionine + 2-Methoxy-6-all-trans-polyprenyl-1,4-benzoquinol <=> S-Adenosyl-L-homocysteine + 5-Methoxy-2-methyl-3-(all-trans-polyprenyl)benzene-1,4-diol (R09737, EC 2.1.1.201). Catalysed by demethylmenaquinone methyltransferase / 2-methoxy-6-polyprenyl-1,4-benzoquinol methylase: ubiE (EKL02_03920).
8. 5-Methoxy-2-methyl-3-(all-trans-polyprenyl)benzene-1,4-diol <=> 3-Demethylubiquinol. 5-Methoxy-2-methyl-3-(all-trans-polyprenyl)benzene-1,4-diol + Reduced acceptor + Oxygen <=> 3-Demethylubiquinol + Acceptor + H2O (R12067, EC 1.14.99.60). Catalysed by 3-demethoxyubiquinol 3-hydroxylase: coq7 (EKL02_17230).
9. 3-Demethylubiquinol <=> Ubiquinol. S-Adenosyl-L-methionine + 3-Demethylubiquinol <=> S-Adenosyl-L-homocysteine + Ubiquinol (R12657, EC 2.1.1.64). Catalysed by 2-polyprenyl-6-hydroxyphenyl methylase / 3-demethylubiquinone-9 3-methyltransferase: ubiG.

[Ubiquinone biosynthesis, O2-independent, prokaryotes, chorismate (+ polyprenyl-PP) => ubiquinol (module M00989, complete in this genome)]
1. Chorismate <=> 4-Hydroxybenzoate. Reaction R01302 (EKL02_04680), as in step 1 of module M00117.
2. 4-Hydroxybenzoate + all-trans-Polyprenyl diphosphate <=> 4-Hydroxy-3-polyprenylbenzoate. Reaction R05000 (EKL02_16755), as in step 2 of module M00117.
3. 4-Hydroxy-3-polyprenylbenzoate <=> 2-Polyprenylphenol. Reaction R04985 (EKL02_14155, EKL02_17470), as in step 3 of module M00117.
4. 2-Polyprenylphenol <=> 2-Polyprenyl-6-hydroxyphenol. 2-Polyprenylphenol + Prephenate + Acceptor <=> 2-Polyprenyl-6-hydroxyphenol + Phenylpyruvate + CO2 + Reduced acceptor (R13439, EC 1.97.1.15). Catalysed by 2-(all-trans-polyprenyl)phenol 6-hydroxylase (prephenate) UbiU: EKL02_14870; 2-(all-trans-polyprenyl)phenol 6-hydroxylase (prephenate) UbiV: EKL02_14865.
5. 2-Polyprenyl-6-hydroxyphenol <=> 2-Polyprenyl-6-methoxyphenol. Reaction R08769 (ubiG), as in step 5 of module M00117.
6. 2-Polyprenyl-6-methoxyphenol <=> 2-Methoxy-6-all-trans-polyprenyl-1,4-benzoquinol. 2-Polyprenyl-6-methoxyphenol + Prephenate + Acceptor <=> 2-Methoxy-6-all-trans-polyprenyl-1,4-benzoquinol + Phenylpyruvate + CO2 + Reduced acceptor (R13440, EC 1.97.1.15). Catalysed by 2-(all-trans-polyprenyl)phenol 6-hydroxylase (prephenate) UbiU: EKL02_14870; 2-(all-trans-polyprenyl)phenol 6-hydroxylase (prephenate) UbiV: EKL02_14865.
7. 2-Methoxy-6-all-trans-polyprenyl-1,4-benzoquinol <=> 5-Methoxy-2-methyl-3-(all-trans-polyprenyl)benzene-1,4-diol. Reaction R09737 (ubiE), as in step 7 of module M00117.
8. 5-Methoxy-2-methyl-3-(all-trans-polyprenyl)benzene-1,4-diol <=> 3-Demethylubiquinol. 5-Methoxy-2-methyl-3-(all-trans-polyprenyl)benzene-1,4-diol + Prephenate + Acceptor <=> 3-Demethylubiquinol + Phenylpyruvate + CO2 + Reduced acceptor (R13441, EC 1.97.1.15). Catalysed by 2-(all-trans-polyprenyl)phenol 6-hydroxylase (prephenate) UbiU: EKL02_14870; 2-(all-trans-polyprenyl)phenol 6-hydroxylase (prephenate) UbiV: EKL02_14865.
9. 3-Demethylubiquinol <=> Ubiquinol. Reaction R12657 (ubiG), as in step 9 of module M00117.

[Tryptophan biosynthesis, chorismate => tryptophan (module M00023, complete in this genome)]
1. Chorismate <=> Anthranilate. Chorismate + Ammonia <=> Anthranilate + Pyruvate + H2O (R00985, EC 4.1.3.27). Catalysed by anthranilate synthase component I: EKL02_17370; anthranilate synthase component II: EKL02_17375. Alternatively: Chorismate + L-Glutamine <=> Anthranilate + Pyruvate + L-Glutamate (R00986, EC 4.1.3.27). Catalysed by anthranilate synthase component I: EKL02_17370; anthranilate synthase component II: EKL02_17375.
2. Anthranilate <=> N-(5-Phospho-D-ribosyl)anthranilate. N-(5-Phospho-D-ribosyl)anthranilate + Diphosphate <=> Anthranilate + 5-Phospho-alpha-D-ribose 1-diphosphate (R01073, EC 2.4.2.18). Catalysed by anthranilate phosphoribosyltransferase: trpD (EKL02_17385).
3. N-(5-Phospho-D-ribosyl)anthranilate <=> 1-(2-Carboxyphenylamino)-1-deoxy-D-ribulose 5-phosphate (R03509, EC 5.3.1.24). Catalysed by phosphoribosylanthranilate isomerase: EKL02_11355.
4. 1-(2-Carboxyphenylamino)-1-deoxy-D-ribulose 5-phosphate <=> Indoleglycerol phosphate. 1-(2-Carboxyphenylamino)-1-deoxy-D-ribulose 5-phosphate <=> Indoleglycerol phosphate + CO2 + H2O (R03508, EC 4.1.1.48). Catalysed by indole-3-glycerol phosphate synthase: trpC (EKL02_17390).
5. Indoleglycerol phosphate <=> L-Tryptophan. L-Serine + Indoleglycerol phosphate <=> L-Tryptophan + D-Glyceraldehyde 3-phosphate + H2O (R02722, EC 4.2.1.20). Catalysed by tryptophan synthase alpha chain: EKL02_11345; tryptophan synthase beta chain: trpB (EKL02_11350).

[Glyoxylate cycle (module M00012, complete in this genome)]
1. Acetyl-CoA + Oxaloacetate <=> Citrate. Citrate + CoA <=> Acetyl-CoA + H2O + Oxaloacetate (R00351, EC 2.3.3.1, 2.3.3.5). Catalysed by citrate synthase: gltA (EKL02_12200); 2-methylcitrate synthase: EKL02_07715.
2. Citrate <=> cis-Aconitate. Citrate <=> cis-Aconitate + H2O (R01325, EC 4.2.1.3). Catalysed by aconitate hydratase: acnA (EKL02_12250); aconitate hydratase 2 / 2-methylisocitrate dehydratase: acnB (EKL02_11095).
3. cis-Aconitate <=> Isocitrate. Isocitrate <=> cis-Aconitate + H2O (R01900, EC 4.2.1.3). Catalysed by aconitate hydratase: acnA; aconitate hydratase 2 / 2-methylisocitrate dehydratase: acnB.
4. Isocitrate <=> Glyoxylate. Isocitrate <=> Succinate + Glyoxylate (R00479, EC 4.1.3.1). Catalysed by isocitrate/methylisocitrate lyase: aceA (EKL02_12935).
5. Acetyl-CoA + Glyoxylate <=> (S)-Malate. (S)-Malate + CoA <=> Acetyl-CoA + H2O + Glyoxylate (R00472, EC 2.3.3.9). Catalysed by malate synthase: EKL02_05870.
6. (S)-Malate <=> Oxaloacetate. (S)-Malate + NAD+ <=> Oxaloacetate + NADH + H+ (R00342, EC 1.1.1.37). Catalysed by malate dehydrogenase: EKL02_12235.

[Threonine biosynthesis, aspartate => homoserine => threonine (module M00018, complete in this genome)]
1. L-Aspartate <=> 4-Phospho-L-aspartate. ATP + L-Aspartate <=> ADP + 4-Phospho-L-aspartate (R00480, EC 2.7.2.4). Catalysed by aspartate kinase: EKL02_11955.
2. 4-Phospho-L-aspartate <=> L-Aspartate 4-semialdehyde. L-Aspartate 4-semialdehyde + Orthophosphate + NADP+ <=> 4-Phospho-L-aspartate + NADPH + H+ (R02291, EC 1.2.1.11). Catalysed by aspartate-semialdehyde dehydrogenase: asd (EKL02_11370).
3. L-Aspartate 4-semialdehyde <=> L-Homoserine. L-Homoserine + NAD+ <=> L-Aspartate 4-semialdehyde + NADH + H+ (R01773, EC 1.1.1.3). Catalysed by homoserine dehydrogenase: EKL02_13120. Alternatively: L-Homoserine + NADP+ <=> L-Aspartate 4-semialdehyde + NADPH + H+ (R01775, EC 1.1.1.3). Catalysed by homoserine dehydrogenase: EKL02_13120.
4. L-Homoserine <=> O-Phospho-L-homoserine. ATP + L-Homoserine <=> ADP + O-Phospho-L-homoserine (R01771, EC 2.7.1.39). Catalysed by homoserine kinase type II: EKL02_17070.
5. O-Phospho-L-homoserine <=> L-Threonine. O-Phospho-L-homoserine + H2O <=> L-Threonine + Orthophosphate (R01466, EC 4.2.3.1). Catalysed by threonine synthase: EKL02_13110.

[Ornithine-ammonia cycle (module M00978, complete in this genome)]
1. Ammonia <=> L-Glutamine. ATP + L-Glutamate + Ammonia <=> ADP + Orthophosphate + L-Glutamine (R00253, EC 6.3.1.2). Catalysed by glutamine synthetase: glnA (EKL02_07860).
2. L-Glutamine <=> Carbamoyl phosphate. 2 ATP + L-Glutamine + HCO3- + H2O <=> 2 ADP + Orthophosphate + L-Glutamate + Carbamoyl phosphate (R00575, EC 6.3.5.5). Catalysed by carbamoyl-phosphate synthase large subunit: carB (EKL02_11560); carbamoyl-phosphate synthase small subunit: carA (EKL02_11565).
3. Carbamoyl phosphate <=> L-Citrulline. Carbamoyl phosphate + L-Ornithine <=> Orthophosphate + L-Citrulline (R01398, EC 2.1.3.3). Catalysed by ornithine carbamoyltransferase: argF (EKL02_14505).
4. L-Citrulline <=> N-(L-Arginino)succinate. ATP + L-Citrulline + L-Aspartate <=> AMP + Diphosphate + N-(L-Arginino)succinate (R01954, EC 6.3.4.5). Catalysed by argininosuccinate synthase: argG (EKL02_14510).
5. N-(L-Arginino)succinate <=> L-Arginine. N-(L-Arginino)succinate <=> Fumarate + L-Arginine (R01086, EC 4.3.2.1). Catalysed by argininosuccinate lyase: argH (EKL02_11830).
6. L-Arginine <=> CO2 + Ammonia. L-Arginine + 2 H2O <=> L-Ornithine + CO2 + 2 Ammonia (R13308, EC 3.5.3.27). Catalysed by arginine dihydrolase: EKL02_02540.

[Leucine biosynthesis, 2-oxoisovalerate => 2-oxoisocaproate (module M00432, complete in this genome)]
1. 3-Methyl-2-oxobutanoic acid + Acetyl-CoA <=> alpha-Isopropylmalate. alpha-Isopropylmalate + CoA <=> Acetyl-CoA + 3-Methyl-2-oxobutanoic acid + H2O (R01213, EC 2.3.3.13). Catalysed by 2-isopropylmalate synthase: leuA (EKL02_01620), EKL02_11245.
2. alpha-Isopropylmalate <=> (2R,3S)-3-Isopropylmalate. alpha-Isopropylmalate <=> 2-Isopropylmaleate + H2O (R03968, EC 4.2.1.33). Catalysed by 3-isopropylmalate/(R)-2-methylmalate dehydratase large subunit: leuC (EKL02_11390); 3-isopropylmalate/(R)-2-methylmalate dehydratase small subunit: leuD (EKL02_11380). Then: (2R,3S)-3-Isopropylmalate <=> 2-Isopropylmaleate + H2O (R04001, EC 4.2.1.33). Catalysed by 3-isopropylmalate/(R)-2-methylmalate dehydratase large subunit: leuC; 3-isopropylmalate/(R)-2-methylmalate dehydratase small subunit: leuD.
3. (2R,3S)-3-Isopropylmalate => 4-Methyl-2-oxopentanoate. (2R,3S)-3-Isopropylmalate + NAD+ <=> (2S)-2-Isopropyl-3-oxosuccinate + NADH + H+ (R04426, EC 1.1.1.85). Catalysed by 3-isopropylmalate dehydrogenase: leuB (EKL02_11375). Then: 4-Methyl-2-oxopentanoate + CO2 <=> (2S)-2-Isopropyl-3-oxosuccinate (R01652). Non-enzymatic.

[dTDP-L-Rha biosynthesis, Glc-1P => dTDP-L-Rha (module M00793, complete in this genome)]
1. D-Glucose 1-phosphate <=> dTDP-glucose. dTTP + D-Glucose 1-phosphate <=> Diphosphate + dTDP-glucose (R02328, EC 2.7.7.24). Catalysed by glucose-1-phosphate thymidylyltransferase: rfbA (EKL02_16115).
2. dTDP-glucose <=> dTDP-4-oxo-6-deoxy-D-glucose. dTDP-glucose <=> dTDP-4-oxo-6-deoxy-D-glucose + H2O (R06513, EC 4.2.1.46). Catalysed by dTDP-glucose 4,6-dehydratase: rfbB (EKL02_16105).
3. dTDP-4-oxo-6-deoxy-D-glucose <=> dTDP-4-dehydro-beta-L-rhamnose (R06514, EC 5.1.3.13). Catalysed by dTDP-4-dehydrorhamnose 3,5-epimerase: rfbC (EKL02_16120).
4. dTDP-4-dehydro-beta-L-rhamnose <=> dTDP-L-rhamnose. dTDP-L-rhamnose + NADP+ <=> dTDP-4-dehydro-beta-L-rhamnose + NADPH + H+ (R02777, EC 1.1.1.133). Catalysed by dTDP-4-dehydrorhamnose reductase: EKL02_16110.

[Phenylalanine biosynthesis, chorismate => phenylpyruvate => phenylalanine (module M00024, complete in this genome)]
1. Chorismate <=> Prephenate (R01715, EC 5.4.99.5). Catalysed by chorismate mutase / prephenate dehydratase: pheA (EKL02_06280).
2. Prephenate <=> Phenylpyruvate. Prephenate <=> Phenylpyruvate + H2O + CO2 (R01373, EC 4.2.1.51). Catalysed by chorismate mutase / prephenate dehydratase: pheA.
3. Phenylpyruvate <=> L-Phenylalanine. L-Phenylalanine + 2-Oxoglutarate <=> Phenylpyruvate + L-Glutamate (R00694, EC 2.6.1.57, 2.6.1.9). Catalysed by histidinol-phosphate aminotransferase: EKL02_03610; aromatic-amino-acid transaminase: EKL02_09915, EKL02_13655.

[Riboflavin biosynthesis, plants and bacteria, GTP => riboflavin/FMN/FAD (module M00125, partly present)]
1. GTP <=> 2,5-Diamino-6-(5-phospho-D-ribosylamino)pyrimidin-4(3H)-one. GTP + 4 H2O <=> Formate + 2,5-Diamino-6-(5-phospho-D-ribosylamino)pyrimidin-4(3H)-one + 2 Orthophosphate (R00425, EC 3.5.4.25). Catalysed by GTP cyclohydrolase II: ribA (EKL02_12285); 3,4-dihydroxy 2-butanone 4-phosphate synthase / GTP cyclohydrolase II: ribB (EKL02_14180).
2. 2,5-Diamino-6-(5-phospho-D-ribosylamino)pyrimidin-4(3H)-one <=> 5-Amino-6-(5'-phosphoribosylamino)uracil. 2,5-Diamino-6-(5-phospho-D-ribosylamino)pyrimidin-4(3H)-one + H2O <=> 5-Amino-6-(5'-phosphoribosylamino)uracil + Ammonia (R03459, EC 3.5.4.26). Catalysed by diaminohydroxyphosphoribosylaminopyrimidine deaminase / 5-amino-6-(5-phosphoribosylamino)uracil reductase: ribD (EKL02_14190).
3. 5-Amino-6-(5'-phosphoribosylamino)uracil <=> 5-Amino-6-(5'-phospho-D-ribitylamino)uracil. 5-Amino-6-(5'-phospho-D-ribitylamino)uracil + NADP+ <=> 5-Amino-6-(5'-phosphoribosylamino)uracil + NADPH + H+ (R03458, EC 1.1.1.193). Catalysed by diaminohydroxyphosphoribosylaminopyrimidine deaminase / 5-amino-6-(5-phosphoribosylamino)uracil reductase: ribD.
4. 5-Amino-6-(5'-phospho-D-ribitylamino)uracil <=> 5-Amino-6-(1-D-ribitylamino)uracil. Reaction R07280. No gene is listed for this step.
5. New starting compound: D-Ribulose 5-phosphate <=> L-3,4-Dihydroxybutan-2-one 4-phosphate. D-Ribulose 5-phosphate <=> L-3,4-Dihydroxybutan-2-one 4-phosphate + Formate (R07281, EC 4.1.99.12). Catalysed by 3,4-dihydroxy 2-butanone 4-phosphate synthase / GTP cyclohydrolase II: ribB.
6. 5-Amino-6-(1-D-ribitylamino)uracil + L-3,4-Dihydroxybutan-2-one 4-phosphate <=> 6,7-Dimethyl-8-(D-ribityl)lumazine. 5-Amino-6-(1-D-ribitylamino)uracil + L-3,4-Dihydroxybutan-2-one 4-phosphate <=> 6,7-Dimethyl-8-(D-ribityl)lumazine + 2 H2O + Orthophosphate (R04457, EC 2.5.1.78). Catalysed by 6,7-dimethyl-8-ribityllumazine synthase: EKL02_14175.
7. 6,7-Dimethyl-8-(D-ribityl)lumazine <=> Riboflavin. 2 6,7-Dimethyl-8-(D-ribityl)lumazine <=> Riboflavin + 5-Amino-6-(1-D-ribitylamino)uracil (R00066, EC 2.5.1.9). Catalysed by riboflavin synthase: EKL02_14185.
8. Riboflavin <=> FMN. ATP + Riboflavin <=> ADP + FMN (R00549, EC 2.7.1.26). Catalysed by riboflavin kinase / FMN adenylyltransferase: EKL02_14580.
9. FMN <=> FAD. ATP + FMN <=> Diphosphate + FAD (R00161, EC 2.7.7.2). Catalysed by riboflavin kinase / FMN adenylyltransferase: EKL02_14580.

[C5 isoprenoid biosynthesis, non-mevalonate pathway (module M00096, partly present)]
1. D-Glyceraldehyde 3-phosphate + Pyruvate <=> 1-Deoxy-D-xylulose 5-phosphate. Pyruvate + D-Glyceraldehyde 3-phosphate <=> 1-Deoxy-D-xylulose 5-phosphate + CO2 (R05636, EC 2.2.1.7). Catalysed by 1-deoxy-D-xylulose-5-phosphate synthase: EKL02_16880.
2. 1-Deoxy-D-xylulose 5-phosphate <=> 2-C-Methyl-D-erythritol 4-phosphate. 2-C-Methyl-D-erythritol 4-phosphate + NADP+ <=> 1-Deoxy-D-xylulose 5-phosphate + NADPH + H+ (R05688, EC 1.1.1.267). Catalysed by 1-deoxy-D-xylulose-5-phosphate reductoisomerase: EKL02_10775.
3. 2-C-Methyl-D-erythritol 4-phosphate <=> 4-(Cytidine 5'-diphospho)-2-C-methyl-D-erythritol. 2-C-Methyl-D-erythritol 4-phosphate + CTP <=> 4-(Cytidine 5'-diphospho)-2-C-methyl-D-erythritol + Diphosphate (R05633, EC 2.7.7.60). Catalysed by 2-C-methyl-D-erythritol 4-phosphate cytidylyltransferase: EKL02_11080.
4. 4-(Cytidine 5'-diphospho)-2-C-methyl-D-erythritol <=> 2-Phospho-4-(cytidine 5'-diphospho)-2-C-methyl-D-erythritol. 4-(Cytidine 5'-diphospho)-2-C-methyl-D-erythritol + ATP <=> 2-Phospho-4-(cytidine 5'-diphospho)-2-C-methyl-D-erythritol + ADP (R05634, EC 2.7.1.148). Catalysed by 4-diphosphocytidyl-2-C-methyl-D-erythritol kinase: EKL02_03845.
5. 2-Phospho-4-(cytidine 5'-diphospho)-2-C-methyl-D-erythritol <=> 2-C-Methyl-D-erythritol 2,4-cyclodiphosphate. 2-Phospho-4-(cytidine 5'-diphospho)-2-C-methyl-D-erythritol <=> 2-C-Methyl-D-erythritol 2,4-cyclodiphosphate + CMP (R05637, EC 4.6.1.12). Catalysed by 2-C-methyl-D-erythritol 2,4-cyclodiphosphate synthase: EKL02_11075.
6. 2-C-Methyl-D-erythritol 2,4-cyclodiphosphate <=> 1-Hydroxy-2-methyl-2-butenyl 4-diphosphate. 2-C-Methyl-D-erythritol 2,4-cyclodiphosphate + 2 Reduced ferredoxin <=> 1-Hydroxy-2-methyl-2-butenyl 4-diphosphate + H2O + 2 Oxidized ferredoxin (R08689, EC 1.17.7.1). Catalysed by (E)-4-hydroxy-3-methylbut-2-enyl-diphosphate synthase: EKL02_12070. Alternatively: 1-Hydroxy-2-methyl-2-butenyl 4-diphosphate + H2O + Oxidized flavodoxin <=> 2-C-Methyl-D-erythritol 2,4-cyclodiphosphate + Reduced flavodoxin (R10859, EC 1.17.7.3). Catalysed by (E)-4-hydroxy-3-methylbut-2-enyl-diphosphate synthase: EKL02_12070.
7. 1-Hydroxy-2-methyl-2-butenyl 4-diphosphate <=> Isopentenyl diphosphate. 1-Hydroxy-2-methyl-2-butenyl 4-diphosphate + 2 Reduced ferredoxin + 2 H+ <=> Isopentenyl diphosphate + 2 Oxidized ferredoxin + H2O (R05884, EC 1.17.7.4). Catalysed by 4-hydroxy-3-methylbut-2-en-1-yl diphosphate reductase: EKL02_14725.
8. Isopentenyl diphosphate <=> Dimethylallyl diphosphate. Reaction R01123. No gene is listed for this step.

[Lysine biosynthesis, DAP aminotransferase pathway, aspartate => lysine (module M00527, partly present)]
1. L-Aspartate <=> 4-Phospho-L-aspartate. Reaction R00480 (EKL02_11955), as in step 1 of module M00018.
2. 4-Phospho-L-aspartate <=> L-Aspartate 4-semialdehyde. Reaction R02291 (asd), as in step 2 of module M00018.
3. L-Aspartate 4-semialdehyde <=> (2S,4S)-4-Hydroxy-2,3,4,5-tetrahydrodipicolinate. L-Aspartate 4-semialdehyde + Pyruvate <=> (2S,4S)-4-Hydroxy-2,3,4,5-tetrahydrodipicolinate + H2O (R10147, EC 4.3.3.7). Catalysed by 4-hydroxy-tetrahydrodipicolinate synthase: EKL02_13370.
4. (2S,4S)-4-Hydroxy-2,3,4,5-tetrahydrodipicolinate <=> 2,3,4,5-Tetrahydrodipicolinate. 2,3,4,5-Tetrahydrodipicolinate + NAD+ + H2O <=> (2S,4S)-4-Hydroxy-2,3,4,5-tetrahydrodipicolinate + NADH + H+ (R04198, EC 1.17.1.8). Catalysed by 4-hydroxy-tetrahydrodipicolinate reductase: EKL02_05040. Alternatively: 2,3,4,5-Tetrahydrodipicolinate + NADP+ + H2O <=> (2S,4S)-4-Hydroxy-2,3,4,5-tetrahydrodipicolinate + NADPH + H+ (R04199, EC 1.17.1.8). Catalysed by 4-hydroxy-tetrahydrodipicolinate reductase: EKL02_05040.
5. 2,3,4,5-Tetrahydrodipicolinate <=> LL-2,6-Diaminoheptanedioate. Reaction R07613. No gene is listed for this step.
6. LL-2,6-Diaminoheptanedioate <=> meso-2,6-Diaminoheptanedioate (R02735, EC 5.1.1.7). Catalysed by diaminopimelate epimerase: EKL02_03330.
7. meso-2,6-Diaminoheptanedioate <=> L-Lysine. meso-2,6-Diaminoheptanedioate <=> L-Lysine + CO2 (R00451, EC 4.1.1.20). Catalysed by diaminopimelate decarboxylase: lysA (EKL02_17790).

[Shikimate pathway, phosphoenolpyruvate + erythrose-4P => chorismate (module M00022, partly present)]
1. Phosphoenolpyruvate + D-Erythrose 4-phosphate <=> 2-Dehydro-3-deoxy-D-arabino-heptonate 7-phosphate. Phosphoenolpyruvate + D-Erythrose 4-phosphate + H2O <=> 2-Dehydro-3-deoxy-D-arabino-heptonate 7-phosphate + Orthophosphate (R01826, EC 2.5.1.54). Catalysed by 3-deoxy-7-phosphoheptulonate synthase: EKL02_12610, aroG (EKL02_14540).
2. 2-Dehydro-3-deoxy-D-arabino-heptonate 7-phosphate <=> 3-Dehydroquinate. Reaction R03083. No gene is listed for this step.
3. 3-Dehydroquinate <=> 3-Dehydroshikimate. 3-Dehydroquinate <=> 3-Dehydroshikimate + H2O (R03084, EC 4.2.1.10). Catalysed by 3-dehydroquinate dehydratase II: aroQ (EKL02_04655).
4. 3-Dehydroshikimate <=> Shikimate. Shikimate + NADP+ <=> 3-Dehydroshikimate + NADPH + H+ (R02413, EC 1.1.1.25). Catalysed by shikimate dehydrogenase: EKL02_04695.
5. Shikimate <=> Shikimate 3-phosphate. Reaction R02412. No gene is listed for this step.
6. Shikimate 3-phosphate <=> 5-O-(1-Carboxyvinyl)-3-phosphoshikimate. Phosphoenolpyruvate + Shikimate 3-phosphate <=> Orthophosphate + 5-O-(1-Carboxyvinyl)-3-phosphoshikimate (R03460, EC 2.5.1.19). Catalysed by 3-phosphoshikimate 1-carboxyvinyltransferase: aroA (EKL02_06290).
7. 5-O-(1-Carboxyvinyl)-3-phosphoshikimate <=> Chorismate. 5-O-(1-Carboxyvinyl)-3-phosphoshikimate <=> Chorismate + Orthophosphate (R01714, EC 4.2.3.5). Catalysed by chorismate synthase: EKL02_11405.

[Pantothenate biosynthesis, valine/L-aspartate => pantothenate (module M00119, partly present)]
1. L-Valine <=> 3-Methyl-2-oxobutanoic acid. Reaction R01214 (EKL02_05300), as in step 5 of module M00019.
2. 3-Methyl-2-oxobutanoic acid <=> 2-Dehydropantoate. 5,10-Methylenetetrahydrofolate + 3-Methyl-2-oxobutanoic acid + H2O <=> Tetrahydrofolate + 2-Dehydropantoate (R01226, EC 2.1.2.11). Catalysed by 3-methyl-2-oxobutanoate hydroxymethyltransferase: panB (EKL02_05105).
3. 2-Dehydropantoate <=> (R)-Pantoate. Reaction R02472. No gene is listed for this step.
4. New starting compound: L-Aspartate <=> beta-Alanine. L-Aspartate <=> beta-Alanine + CO2 (R00489, EC 4.1.1.11). Catalysed by aspartate 1-decarboxylase: EKL02_16595.
5. (R)-Pantoate + beta-Alanine <=> Pantothenate. ATP + (R)-Pantoate + beta-Alanine <=> AMP + Diphosphate + Pantothenate (R02473, EC 6.3.2.1). Catalysed by pantoate--beta-alanine ligase: EKL02_08345.

[Trehalose biosynthesis, D-glucose-1P => trehalose (module M00565, partly present)]
1. D-Glucose 1-phosphate <=> ADP-glucose. Reaction R00948. No gene is listed for this step.
2. ADP-glucose <=> Amylose. Reaction R02421. No gene is listed for this step.
3. Amylose <=> Starch (R02110, EC 2.4.1.18). Catalysed by 1,4-alpha-glucan branching enzyme: glgB (EKL02_10065).
4. Starch <=> Maltodextrin. Starch + n H2O <=> (n+1) Maltodextrin (R11261, EC 3.2.1.68). Catalysed by isoamylase: glgX (EKL02_10045), glgX (EKL02_10070).
5. Maltodextrin <=> 1-alpha-D-[(1->4)-alpha-D-Glucosyl](n-1)-alpha-D-glucopyranoside (R01824, EC 5.4.99.15). Catalysed by (1->4)-alpha-D-glucan 1-alpha-D-glucosylmutase: treY (EKL02_10085).
6. 1-alpha-D-[(1->4)-alpha-D-Glucosyl](n-1)-alpha-D-glucopyranoside <=> alpha,alpha-Trehalose. 1-alpha-D-[(1->4)-alpha-D-Glucosyl](n-1)-alpha-D-glucopyranoside + H2O <=> alpha,alpha-Trehalose + Maltodextrin (R11256, EC 3.2.1.141). Catalysed by maltooligosyltrehalose trehalohydrolase: treZ (EKL02_10075).

[C10-C20 isoprenoid biosynthesis, bacteria (module M00364, partly present)]
1. Dimethylallyl diphosphate + Isopentenyl diphosphate <=> Geranyl diphosphate. Dimethylallyl diphosphate + Isopentenyl diphosphate <=> Diphosphate + Geranyl diphosphate (R01658, EC 2.5.1.1). Catalysed by farnesyl diphosphate synthase: EKL02_16885.
2. Geranyl diphosphate + Isopentenyl diphosphate <=> trans,trans-Farnesyl diphosphate. Geranyl diphosphate + Isopentenyl diphosphate <=> Diphosphate + trans,trans-Farnesyl diphosphate (R02003, EC 2.5.1.10). Catalysed by farnesyl diphosphate synthase: EKL02_16885.
3. trans,trans-Farnesyl diphosphate + Isopentenyl diphosphate <=> Geranylgeranyl diphosphate. Reaction R02061. No gene is listed for this step.

[Further reactions]
3-Oxo-OPC8-CoA <=> OPC6-CoA. OPC6-CoA + Acetyl-CoA <=> CoA + 3-Oxo-OPC8-CoA (R07891, EC 2.3.1.16). Catalysed by acetyl-CoA acyltransferase: EKL02_04010.
3-Oxo-OPC6-CoA <=> OPC4-CoA. OPC4-CoA + Acetyl-CoA <=> CoA + 3-Oxo-OPC6-CoA (R07895, EC 2.3.1.16). Catalysed by acetyl-CoA acyltransferase: EKL02_04010.
3-Oxo-OPC4-CoA <=> (+)-7-Isojasmonic acid CoA. (+)-7-Isojasmonic acid CoA + Acetyl-CoA <=> CoA + 3-Oxo-OPC4-CoA (R07899, EC 2.3.1.16). Catalysed by acetyl-CoA acyltransferase: EKL02_04010.
Geranylgeranyl diphosphate <=> Prephytoene diphosphate. 2 Geranylgeranyl diphosphate <=> Diphosphate + Prephytoene diphosphate (R02065, EC 2.5.1.32). Catalysed by 15-cis-phytoene synthase: hpnD (EKL02_09540).
Prephytoene diphosphate <=> 15-cis-Phytoene. Prephytoene diphosphate <=> Diphosphate + 15-cis-Phytoene (R04218, EC 2.5.1.32). Catalysed by 15-cis-phytoene synthase: hpnD.
Acetyl-CoA <=> Acetoacetyl-CoA. 2 Acetyl-CoA <=> CoA + Acetoacetyl-CoA (R00238, EC 2.3.1.16, 2.3.1.9). Catalysed by acetyl-CoA C-acetyltransferase: EKL02_00490, EKL02_07965, EKL02_15315; acetyl-CoA acyltransferase: EKL02_04010.
(S)-3-Hydroxy-3-methylglutaryl-CoA <=> (R)-Mevalonate. (R)-Mevalonate + CoA + 2 NAD+ <=> (S)-3-Hydroxy-3-methylglutaryl-CoA + 2 NADH + 2 H+ (R02081, EC 1.1.1.88). Catalysed by hydroxymethylglutaryl-CoA reductase: EKL02_01940.
trans-Anhydromevalonate 5-phosphate <=> Isopentenyl phosphate. trans-Anhydromevalonate 5-phosphate <=> Isopentenyl phosphate + CO2 (R12895, EC 4.1.1.126). Catalysed by flavin prenyltransferase: EKL02_17470.
2-Phosphoglycolate <=> Glycolate. 2-Phosphoglycolate + H2O <=> Glycolate + Orthophosphate (R01334, EC 3.1.3.18). Catalysed by phosphoglycolate phosphatase: EKL02_02265, EKL02_08600, EKL02_17365.
Hydrogen peroxide <=> Oxygen. 2 Hydrogen peroxide <=> Oxygen + 2 H2O (R00009, EC 1.11.1.6). Catalysed by catalase: EKL02_02095.
Glyoxylate + L-Glutamate <=> 2-Oxoglutarate + Glycine. Glycine + 2-Oxoglutarate <=> Glyoxylate + L-Glutamate (R00372, EC 2.6.1.-). Catalysed by 2-aminoadipate transaminase: EKL02_06725.
Glycine <=> L-Serine. 5,10-Methylenetetrahydrofolate + Glycine + H2O <=> Tetrahydrofolate + L-Serine (R00945, EC 2.1.2.1). Catalysed by glycine hydroxymethyltransferase: EKL02_14325.
Hydroxypyruvate <=> D-Glycerate. D-Glycerate + NAD+ <=> Hydroxypyruvate + NADH + H+ (R01388, EC 1.1.1.81). Catalysed by glyoxylate/hydroxypyruvate/2-ketogluconate reductase: EKL02_06800.
Hydroxypyruvate <=> D-Glycerate. D-Glycerate + NADP+ <=> Hydroxypyruvate + NADPH + H+ (R01392, EC 1.1.1.79, 1.1.1.81). Catalysed by glyoxylate/hydroxypyruvate/2-ketogluconate reductase: EKL02_06800.
Glycine <=> Ammonia. Glycine + Tetrahydrofolate + NAD+ <=> 5,10-Methylenetetrahydrofolate + Ammonia + CO2 + NADH + H+ (R01221, EC 1.4.1.27). Catalysed by glycine cleavage system P protein (glycine dehydrogenase): gcvP (EKL02_05860); dihydrolipoyl dehydrogenase: lpdA (EKL02_00695), lpdA (EKL02_06625), EKL02_10190, lpdA (EKL02_12185); glycine cleavage system T protein (aminomethyltransferase): gcvT (EKL02_05850); glycine cleavage system H protein: gcvH (EKL02_05855).
Demethylmenaquinol <=> Menaquinol. Demethylmenaquinol + S-Adenosyl-L-methionine <=> Menaquinol + S-Adenosyl-L-homocysteine (R09736, EC 2.1.1.163). Catalysed by demethylmenaquinone methyltransferase / 2-methoxy-6-polyprenyl-1,4-benzoquinol methylase: ubiE.
D-Fructose 6-phosphate <=> D-Mannose 6-phosphate. D-Mannose 6-phosphate <=> D-Fructose 6-phosphate (R00772, EC 5.3.1.8). Catalysed by mannose-1-phosphate guanylyltransferase / mannose-6-phosphate isomerase: EKL02_15915.
D-Mannose 6-phosphate <=> D-Mannose 1-phosphate (R01818, EC 5.4.2.8). Catalysed by phosphomannomutase / phosphoglucomutase: EKL02_04800.
D-Mannose 1-phosphate <=> GDP-mannose. GTP + D-Mannose 1-phosphate <=> Diphosphate + GDP-mannose (R00885, EC 2.7.7.13). Catalysed by mannose-1-phosphate guanylyltransferase / mannose-6-phosphate isomerase: EKL02_15915.
Uroporphyrinogen III <=> Precorrin 2. 2 S-Adenosyl-L-methionine + Uroporphyrinogen III <=> 2 S-Adenosyl-L-homocysteine + Precorrin 2 (R03194, EC 2.1.1.107). Catalysed by uroporphyrin-III C-methyltransferase: cobA (EKL02_08165), cobA (EKL02_16190); uroporphyrin-III C-methyltransferase: EKL02_11795.
Anthraniloyl-CoA <=> 2-Methylquinolin-4-ol. Anthraniloyl-CoA + 2 Malonyl-CoA <=> 2-Methylquinolin-4-ol + 3 CO2 + 3 CoA (R12049, EC 2.3.1.-). Catalysed by acyl carrier protein: EKL02_08655, EKL02_15035.
Indoleglycerol phosphate <=> Indole. Indoleglycerol phosphate <=> Indole + D-Glyceraldehyde 3-phosphate (R02340, EC 4.2.1.20). Catalysed by tryptophan synthase alpha chain: EKL02_11345; tryptophan synthase beta chain: trpB.
L-Methionine <=> S-Adenosyl-L-methionine. Orthophosphate + Diphosphate + S-Adenosyl-L-methionine <=> ATP + L-Methionine + H2O (R00177, EC 2.5.1.6). Catalysed by S-adenosylmethionine synthetase: EKL02_03345.
